Taurine and hypotaurine metabolism - Methylosinus sp. 3S-1
KEGG pathway myss00430
Organism: Methylosinus sp. 3S-1 (Prokaryotes > Bacteria > Alphaproteobacteria > Methylosinus)
Projected from a reference pathway through KEGG orthologs, so not all of it need apply to this organism.
Only part of this genome's gene assignments is listed here.
Class: Metabolism > Metabolism of other amino acids

[Reactions]
- Taurine => 5-L-Glutamyl-taurine. (5-L-Glutamyl)-peptide + Taurine <=> Peptide + 5-L-Glutamyl-taurine (R01687, EC 2.3.2.2). Catalysed by gamma-glutamyltranspeptidase / glutathione hydrolase: ggt (Ms3S1_04780).
